AGORA2 Campylobacter jejuni subsp jejuni LMG 23218: Glycolysis/gluconeogenesis
Organism: Campylobacter jejuni subsp jejuni LMG 23218
19 reactions and 20 genes.

reaction | equation | compartment | EC | gene rule | PMID
alcohol dehydrogenase (ethanol) | Ethanol + NAD+ ⇌ Acetaldehyde + H+ + NADH | cytosol | 1.1.1.1, 1.1.1.71 | (CJE102_RS00815 or WP_002872084.1) or (WP_002872084.1 or CJE102_RS00815) | -
Aldehyde Dehydrogenase (Acetaldehyde, NAD) | Acetaldehyde + H2O + NAD+ → Acetate + 2 H+ + NADH | cytosol | 1.2.1.3, 1.2.1.5 | WP_002871645.1 | -
Acetyl Coenzyme A Synthetase | Acetate + ATP + CoA → Acetyl-CoA + AMP + Diphosphate | cytosol | 6.2.1.1 | WP_002851288.1 or CJE102_RS00870 | -
Enolase | D-Glycerate 2-phosphate ⇌ H2O + Phosphoenolpyruvate | cytosol | 4.2.1.11 | 889240.3.750_3.peg | -
Pyruvate Kinase | ADP + H+ + Phosphoenolpyruvate → ATP + Pyruvate | cytosol | 2.7.1.40 | 889240.3.1398_36.peg | -
L-Lactate Dehydrogenase | L-lactate + NAD+ ⇌ H+ + NADH + Pyruvate | cytosol | 1.1.1.27 | (WP_002871692.1 or CJE102_RS07620) or (CJE102_RS07620 or WP_002871692.1) | -
phosphoenolpyruvate synthase | ATP + H2O + Pyruvate → AMP + 2 H+ + Phosphoenolpyruvate + phosphate | cytosol | 2.7.9.2 | CJE102_RS03475 | -
Fructose-Bisphosphate Aldolase | D-Fructose 1,6-bisphosphate ⇌ Dihydroxyacetone phosphate + Glyceraldehyde 3-phosphate | cytosol | 4.1.2.13 | 889240.3.1292_5.peg | -
Triose-Phosphate Isomerase | Dihydroxyacetone phosphate ⇌ Glyceraldehyde 3-phosphate | cytosol | 5.3.1.1 | 889240.3.1030_45.peg | -
D-Glyceraldehyde-3-phosphate:NADP+ oxidoreductase(phosphorylating) | Glyceraldehyde 3-phosphate + NADP+ + phosphate ⇌ 3-Phospho-D-glyceroyl phosphate + H+ + NADPH | cytosol | 1.2.1.13, 1.2.1.59 | 889240.3.57_12.peg | -
Diphosphoglyceromutase | 3-Phospho-D-glyceroyl phosphate ⇌ 2,3-bisphosphonato-D-glycerate(5-) + H+ | cytosol | 5.4.2.4 | CJE102_RS03530 | -
Phosphoglycerate Kinase | 3-Phospho-D-glycerate + ATP ⇌ 3-Phospho-D-glyceroyl phosphate + ADP | cytosol | 2.7.2.3 | 889240.3.1031_30.peg | -
Fructose-Bisphosphatase | D-Fructose 1,6-bisphosphate + H2O → D-Fructose 6-phosphate + phosphate | cytosol | 3.1.3.11 | 889240.3.500_8.peg | -
beta-D-Glucose 6-phosphate ketol-isomerase | beta-D-glucose 6-phosphate ⇌ D-Fructose 6-phosphate | cytosol | 5.3.1.9 | WP_002855462.1 or CJE102_RS00880 | -
Glucose-6-Phosphate Isomerase | D-Glucose 6-phosphate ⇌ D-Fructose 6-phosphate | cytosol | 5.3.1.9 | 889240.3.1588_27.peg | -
Phosphoglycerate Mutase | D-Glycerate 2-phosphate ⇌ 3-Phospho-D-glycerate | cytosol | 5.4.2.1, 5.4.2.11, 5.4.2.12 | 889240.3.3_34.peg | -
Phosphoglucomutase | D-Glucose 1-phosphate ⇌ D-Glucose 6-phosphate | cytosol | 5.4.2.2, 5.4.2.5, 5.4.2.8 | CJE102_RS03530 | -
alpha-D-Glucose 6-phosphate ketol-isomerase | D-Glucose 6-phosphate ⇌ beta-D-glucose 6-phosphate | cytosol | 5.3.1.9 | WP_002855462.1 or CJE102_RS00880 | -
D-Glyceraldehyde:NAD+ Oxidoreductase Ec:1.2.1.3 | D-Glyceraldehyde + H2O + NAD+ ⇌ D-glycerate + 2 H+ + NADH | cytosol | 1.2.1.3 | WP_002871645.1 | -